Metabolic pathways - Crocuta crocuta (spotted hyena) (part 6 of 11)
KEGG pathway ccru01100
Organism: Crocuta crocuta (spotted hyena) (Eukaryotes > Animals > Mammals > Carnivora)
Genes are placed on KEGG's reference pathway by orthology. The organism may not use every step.
Only part of this genome's gene assignments is listed here.

## Further reactions
* beta-Alanine <=> Carnosine. Carnosine + H2O <=> beta-Alanine + L-Histidine (R01166, EC 3.4.13.18, 3.4.13.20). Catalysed by beta-Ala-His dipeptidase: CNDP1 (144222176); cytosolic nonspecific dipeptidase: CNDP2 (144222175).
* beta-Alanine + N(pi)-Methyl-L-histidine <=> beta-Alanyl-N(pi)-methyl-L-histidine. beta-Alanyl-N(pi)-methyl-L-histidine + H2O <=> beta-Alanine + N(pi)-Methyl-L-histidine (R03288, EC 3.4.13.20). Catalysed by beta-Ala-His dipeptidase: CNDP1.
* 3-Oxopropanoate <=> beta-Alanine. beta-Alanine + 2-Oxoglutarate <=> 3-Oxopropanoate + L-Glutamate (R00908, EC 2.6.1.19). Catalysed by 4-aminobutyrate aminotransferase / (S)-3-amino-2-methylpropionate transaminase: ABAT.
* Propanoyl-CoA <=> (S)-Methylmalonyl-CoA. (S)-Methylmalonyl-CoA <=> Propanoyl-CoA + CO2 (R00923, EC 4.1.1.-). Catalysed by ethylmalonyl-CoA/methylmalonyl-CoA decarboxylase: ECHDC1 (144235834).
* Propanoyl-CoA <=> 2-Methylacetoacetyl-CoA. Propanoyl-CoA + Acetyl-CoA <=> CoA + 2-Methylacetoacetyl-CoA (R00927, EC 2.3.1.16). Catalysed by acetyl-CoA acyltransferase 2: ACAA2; acetyl-CoA acyltransferase: HADHB; acetyl-CoA acyltransferase 1: ACAA1.
* Propanoyl-CoA <=> Enzyme N6-(S-propyldihydrolipoyl)lysine. Propanoyl-CoA + Enzyme N6-(dihydrolipoyl)lysine <=> CoA + Enzyme N6-(S-propyldihydrolipoyl)lysine (R10998, EC 2.3.1.168). Catalysed by 2-oxoisovalerate dehydrogenase E2 component (dihydrolipoyl transacylase): DBT.
* 2,5-Dichloro-4-oxohex-2-enedioate <=> 2,5-Dichloro-carboxymethylenebut-2-en-4-olide. 2,5-Dichloro-carboxymethylenebut-2-en-4-olide + H2O <=> 2,5-Dichloro-4-oxohex-2-enedioate (R06835, EC 3.1.1.45). Catalysed by carboxymethylenebutenolidase: CMBL (144219422).
* L-Glutamate <=> L-Glutamine. L-Glutamine + H2O <=> L-Glutamate + Ammonia (R00256, EC 3.5.1.2, 6.3.5.5). Catalysed by glutaminase: GLS2 (144226187), GLS (144244909); carbamoyl-phosphate synthase / aspartate carbamoyltransferase / dihydroorotase: CAD.
* 2-Oxoglutaramate <=> 2-Oxoglutarate. 2-Oxoglutaramate + H2O <=> 2-Oxoglutarate + Ammonia (R00269, EC 3.5.1.3). Catalysed by omega-amidase: NIT2 (144240531).
* 2-Oxoglutarate <=> L-Glutamate. L-Glutamate + NAD+ + H2O <=> 2-Oxoglutarate + Ammonia + NADH + H+ (R00243, EC 1.4.1.3). Catalysed by glutamate dehydrogenase (NAD(P)+): GLUD1, 144218292.
* Glycine + 2-Oxoglutarate <=> Glyoxylate + L-Glutamate. Glycine + H2O + Oxygen <=> Glyoxylate + Ammonia + Hydrogen peroxide (R00366, EC 1.4.3.3). Catalysed by D-amino-acid oxidase: DAO (144233128).
* Glyoxylate <=> Glycolate. Glycolate + NADP+ <=> Glyoxylate + NADPH + H+ (R00465, EC 1.1.1.79). Catalysed by glyoxylate/hydroxypyruvate reductase: GRHPR.
* (4R)-4-Hydroxy-2-oxoglutarate <=> L-erythro-4-Hydroxyglutamate. L-erythro-4-Hydroxyglutamate + 2-Oxoglutarate <=> (4R)-4-Hydroxy-2-oxoglutarate + L-Glutamate (R05052, EC 2.6.1.1). Catalysed by aspartate aminotransferase, mitochondrial: GOT2.
* L-Serine + Glyoxylate <=> Glycine + Hydroxypyruvate. L-Serine + Pyruvate <=> Hydroxypyruvate + L-Alanine (R00585, EC 2.6.1.51). Catalysed by alanine-glyoxylate transaminase / serine-glyoxylate transaminase / serine-pyruvate transaminase: AGXT.
* Pyridoxine <=> Pyridoxine phosphate. ATP + Pyridoxine <=> ADP + Pyridoxine phosphate (R01909, EC 2.7.1.35). Catalysed by pyridoxine kinase: PDXK (144224414).
* Pyridoxine <=> Pyridoxine phosphate. Pyridoxine + Orthophosphate <=> Pyridoxine phosphate + H2O (R01911, EC 3.1.3.74). Catalysed by pyridoxal phosphate phosphatase PHOSPHO2: PHOSPHO2 (144220788).
* Hydroxypyruvate <=> 2-Hydroxy-3-oxopropanoate (R01394, EC 5.3.1.22). Catalysed by hydroxypyruvate isomerase: HYI (144221616).
* Glycine <=> L-2-Amino-3-oxobutanoic acid. Acetyl-CoA + Glycine <=> CoA + L-2-Amino-3-oxobutanoic acid (R00371, EC 2.3.1.29). Catalysed by glycine C-acetyltransferase: GCAT (144229960).
* Glycine <=> L-Threonine. L-Threonine <=> Glycine + Acetaldehyde (R00751, EC 4.1.2.48). Catalysed by threonine aldolase: 144225155.
* L-Threonine <=> L-2-Amino-3-oxobutanoic acid. L-Threonine + NAD+ <=> L-2-Amino-3-oxobutanoic acid + NADH + H+ (R01465, EC 1.1.1.103). Catalysed by threonine 3-dehydrogenase: 144236093.
* L-Aspartate <=> N-Acetyl-L-aspartate. Acetyl-CoA + L-Aspartate <=> CoA + N-Acetyl-L-aspartate (R00487, EC 2.3.1.17). Catalysed by aspartate N-acetyltransferase: ASPNAT (144220376).
* L-Aspartate <=> N-Acetyl-L-aspartate. N-Acetyl-L-aspartate + H2O <=> Acetate + L-Aspartate (R00488, EC 3.5.1.15). Catalysed by aspartoacylase: ASPA (144219712).
* D-Aspartate <=> Oxaloacetate. D-Aspartate + H2O + Oxygen <=> Oxaloacetate + Ammonia + Hydrogen peroxide (R00359, EC 1.4.3.1). Catalysed by D-aspartate oxidase: DDO (144244637).
* Acetate <=> Acetyl-CoA. Acetyl-CoA + H2O <=> CoA + Acetate (R00227, EC 3.1.2.1). Catalysed by acetyl-CoA hydrolase: ACOT12 (144228050).
* Acetate <=> Acetyl adenylate. ATP + Acetate <=> Diphosphate + Acetyl adenylate (R00316, EC 6.2.1.1). Catalysed by acetyl-CoA synthetase: ACSS1, ACSS2.
* Acetyl adenylate <=> Acetyl-CoA. Acetyl adenylate + CoA <=> AMP + Acetyl-CoA (R00236, EC 6.2.1.1). Catalysed by acetyl-CoA synthetase: ACSS1, ACSS2.
* Acetaldehyde <=> Acetate. Acetaldehyde + NAD+ + H2O <=> Acetate + NADH + H+ (R00710, EC 1.2.1.3). Catalysed by aldehyde dehydrogenase (NAD+): ALDH3A2, ALDH16A1, ALDH2, ALDH1B1; aldehyde dehydrogenase family 9 member A1: ALDH9A1; aldehyde dehydrogenase family 7 member A1: ALDH7A1.
* Acetaldehyde <=> Acetate. Acetaldehyde + NADP+ + H2O <=> Acetate + NADPH + H+ (R00711, EC 1.2.1.5). Catalysed by aldehyde dehydrogenase (NAD(P)+): 144217163.
* Pyruvate <=> (R)-Lactate. (R)-Lactate + 2 Ferricytochrome c <=> Pyruvate + 2 Ferrocytochrome c + 2 H+ (R00197, EC 1.1.2.4). Catalysed by D-lactate dehydrogenase (cytochrome): LDHD (144222314).
* Acetyl phosphate <=> Acetate. Acetyl phosphate + H2O <=> Acetate + Orthophosphate (R00317, EC 3.6.1.7). Catalysed by acylphosphatase: ACYP1 (144220455), ACYP2 (144238549).
* Pyruvate <=> Acetyl-CoA. Pyruvate + CoA + NAD+ <=> Acetyl-CoA + CO2 + NADH + H+ (R00209, EC 1.2.1.104). Catalysed by pyruvate dehydrogenase E1 component subunit alpha: 144219144, PDHA1 (144235767); pyruvate dehydrogenase E1 component subunit beta: PDHB (144241974); dihydrolipoyl dehydrogenase: DLD; pyruvate dehydrogenase E2 component (dihydrolipoyllysine-residue acetyltransferase): DLAT (144245137).
* Pyruvate <=> L-Cysteine. L-Cysteine + H2O <=> Hydrogen sulfide + Pyruvate + Ammonia (R00782, EC 4.4.1.13). Catalysed by kynurenine---oxoglutarate transaminase / cysteine-S-conjugate beta-lyase / glutamine---phenylpyruvate transaminase: KYAT3, KYAT1.
* L-Cystine <=> Thiocysteine. L-Cystine + H2O <=> Pyruvate + Ammonia + Thiocysteine (R02408, EC 4.4.1.13). Catalysed by kynurenine---oxoglutarate transaminase / cysteine-S-conjugate beta-lyase / glutamine---phenylpyruvate transaminase: KYAT3, KYAT1.
* L-Cysteate <=> 3-Sulfopyruvate. L-Cysteate + 2-Oxoglutarate <=> 3-Sulfopyruvate + L-Glutamate (R02433, EC 2.6.1.1). Catalysed by aspartate aminotransferase, mitochondrial: GOT2.
* Pyruvate <=> Mercaptopyruvate. Mercaptopyruvate + Thioredoxin <=> Hydrogen sulfide + Pyruvate + Thioredoxin disulfide (R03105, EC 2.8.1.2). Catalysed by thiosulfate/3-mercaptopyruvate sulfurtransferase: TST (144229945), MPST (144229947).
* Mercaptopyruvate <=> L-Cysteine. L-Cysteine + 2-Oxoglutarate <=> Mercaptopyruvate + L-Glutamate (R00895, EC 2.6.1.3). Catalysed by cysteine transaminase: CISD1 (144232403).
* 3-Sulfinylpyruvate <=> 3-Sulfino-L-alanine. 3-Sulfino-L-alanine + 2-Oxoglutarate <=> 3-Sulfinylpyruvate + L-Glutamate (R02619, EC 2.6.1.1). Catalysed by aspartate aminotransferase, mitochondrial: GOT2.
* L-Cysteine + [Enzyme]-cysteine <=> [Enzyme]-S-sulfanylcysteine. [Enzyme]-cysteine + L-Cysteine <=> [Enzyme]-S-sulfanylcysteine + L-Alanine (R07460, EC 2.8.1.7). Catalysed by cysteine desulfurase: NFS1 (144235757).
* 3-Sulfino-L-alanine <=> Hypotaurine. 3-Sulfino-L-alanine <=> Hypotaurine + CO2 (R02466, EC 4.1.1.15). Catalysed by glutamate decarboxylase: GAD1, GAD2, 144242587.
* Taurine <=> L-Cysteate. L-Cysteate <=> Taurine + CO2 (R01682, EC 4.1.1.15). Catalysed by glutamate decarboxylase: GAD1, GAD2, 144242587.
* Mercaptopyruvate <=> L-Cysteine. L-Cysteine + 2-Oxoglutarate <=> Mercaptopyruvate + Glutamate (R00896, EC 2.6.1.1). Catalysed by aspartate aminotransferase, mitochondrial: GOT2.
* Phosphoenolpyruvate <=> Pyruvate. Nucleoside triphosphate + Pyruvate <=> NDP + Phosphoenolpyruvate (R02320, EC 2.7.1.40). Catalysed by pyruvate kinase: PKM; pyruvate kinase isozymes R/L: PKLR.
* Oxaloacetate <=> L-Aspartate. L-Aspartate + H2O + Oxygen <=> Oxaloacetate + Ammonia + Hydrogen peroxide (R00357, EC 1.4.3.2). Catalysed by L-amino-acid oxidase: IL4I1, 144221613.
* 2-Oxoglutarate <=> Succinyl-CoA. 2-Oxoglutarate + CoA + NAD+ <=> Succinyl-CoA + CO2 + NADH + H+ (R08549, EC 1.2.1.105). Catalysed by 2-oxoglutarate dehydrogenase E1 component: OGDHL, OGDH; dihydrolipoyl dehydrogenase: DLD; 2-oxoglutarate dehydrogenase E2 component (dihydrolipoamide succinyltransferase): DLST.
* D-Glutamate <=> D-Glutamine. D-Glutamine + H2O <=> D-Glutamate + Ammonia (R01579, EC 3.5.1.2). Catalysed by glutaminase: GLS2, GLS.
* D-Glutamate <=> 5-Oxo-D-proline. D-Glutamate <=> 5-Oxo-D-proline + H2O (R01583, EC 4.2.1.48). Catalysed by D-glutamate cyclase: DGLUCY (144245521).
* trans,trans-Farnesyl diphosphate <=> Squalene. 2 trans,trans-Farnesyl diphosphate + NADPH + H+ <=> Squalene + 2 Diphosphate + NADP+ (R06223, EC 2.5.1.21). Catalysed by farnesyl-diphosphate farnesyltransferase: FDFT1.
* Zymosterol <=> 5alpha-Cholesta-7,24-dien-3beta-ol (R04804, EC 5.3.3.5). Catalysed by cholestenol Delta-isomerase: EBP.
* Desmosterol <=> Cholesterol. Cholesterol + NADP+ <=> Desmosterol + H+ + NADPH (R01457, EC 1.3.1.72). Catalysed by Delta24-sterol reductase: DHCR24.
* 7-Dehydrodesmosterol <=> 7-Dehydrocholesterol. 7-Dehydrodesmosterol + NADPH + H+ <=> 7-Dehydrocholesterol + NADP+ (R07507, EC 1.3.1.72). Catalysed by Delta24-sterol reductase: DHCR24.
* Lathosterol <=> 5alpha-Cholesta-7,24-dien-3beta-ol. Lathosterol + NADP+ <=> 5alpha-Cholesta-7,24-dien-3beta-ol + NADPH + H+ (R05703, EC 1.3.1.72). Catalysed by Delta24-sterol reductase: DHCR24.
* 2-Methylpropanoyl-CoA <=> 2-Methylprop-2-enoyl-CoA. 2-Methylpropanoyl-CoA + Acceptor <=> 2-Methylprop-2-enoyl-CoA + Reduced acceptor (R02661, EC 1.3.8.1, 1.3.8.5, 1.3.8.7). Catalysed by butyryl-CoA dehydrogenase: ACADS; acyl-CoA dehydrogenase: ACADM; short-chain 2-methylacyl-CoA dehydrogenase: ACADSB.
* 2-Methylprop-2-enoyl-CoA <=> (S)-3-Hydroxyisobutyryl-CoA. 2-Methylprop-2-enoyl-CoA + H2O <=> (S)-3-Hydroxyisobutyryl-CoA (R04224, EC 4.2.1.17). Catalysed by enoyl-CoA hydratase: ECHS1; enoyl-CoA hydratase / 3-hydroxyacyl-CoA dehydrogenase / 3,2-trans-enoyl-CoA isomerase: EHHADH; enoyl-CoA hydratase / long-chain 3-hydroxyacyl-CoA dehydrogenase: HADHA.
* (S)-3-Hydroxyisobutyryl-CoA <=> (S)-3-Hydroxyisobutyrate. (S)-3-Hydroxyisobutyryl-CoA + H2O <=> CoA + (S)-3-Hydroxyisobutyrate (R05064, EC 3.1.2.4). Catalysed by 3-hydroxyisobutyryl-CoA hydrolase: 144232794, HIBCH.
* (S)-3-Hydroxyisobutyrate <=> (S)-Methylmalonate semialdehyde. (S)-3-Hydroxyisobutyrate + NAD+ <=> (S)-Methylmalonate semialdehyde + NADH + H+ (R05066, EC 1.1.1.31). Catalysed by 3-hydroxyisobutyrate dehydrogenase: HIBADH (144240963).
* (S)-Methylmalonate semialdehyde <=> Propanoyl-CoA. (S)-Methylmalonate semialdehyde + CoA + NAD+ <=> Propanoyl-CoA + CO2 + NADH + H+ (R00935, EC 1.2.1.27). Catalysed by malonate-semialdehyde dehydrogenase (acetylating) / methylmalonate-semialdehyde dehydrogenase: ALDH6A1.
* (S)-Methylmalonate semialdehyde <=> Methylmalonate. (S)-Methylmalonate semialdehyde + NAD+ + H2O <=> Methylmalonate + NADH + H+ (R03869, EC 1.2.1.3). Catalysed by aldehyde dehydrogenase (NAD+): ALDH3A2, ALDH16A1, ALDH2, ALDH1B1; aldehyde dehydrogenase family 9 member A1: ALDH9A1; aldehyde dehydrogenase family 7 member A1: ALDH7A1.
* (S)-Methylmalonate semialdehyde <=> Methylmalonate. Methylmalonate + Hydrogen peroxide <=> (S)-Methylmalonate semialdehyde + Oxygen + H2O (R03871, EC 1.2.3.1). Catalysed by aldehyde oxidase: 144217882.
* (S)-Methylmalonate semialdehyde <=> L-3-Aminoisobutanoate. L-3-Aminoisobutanoate + 2-Oxoglutarate <=> (S)-Methylmalonate semialdehyde + L-Glutamate (R04188, EC 2.6.1.22). Catalysed by 4-aminobutyrate aminotransferase / (S)-3-amino-2-methylpropionate transaminase: ABAT.
* 2-Methylpropanoyl-CoA <=> [Dihydrolipoyllysine-residue (2-methylpropanoyl)transferase] S-(2-methylpropanoyl)dihydrolipoyllysine. 2-Methylpropanoyl-CoA + Enzyme N6-(dihydrolipoyl)lysine <=> CoA + [Dihydrolipoyllysine-residue (2-methylpropanoyl)transferase] S-(2-methylpropanoyl)dihydrolipoyllysine (R02662, EC 2.3.1.168). Catalysed by 2-oxoisovalerate dehydrogenase E2 component (dihydrolipoyl transacylase): DBT.
* (9Z,12Z,15Z)-Octadecatrienoic acid <=> Phosphatidylcholine. Phosphatidylcholine + H2O <=> 1-Acyl-sn-glycero-3-phosphocholine + (9Z,12Z,15Z)-Octadecatrienoic acid (R07859, EC 3.1.1.4). Catalysed by secretory phospholipase A2: PLA2G3 (144229469), PLA2G1B (144233135), 144239319, PLA2G2F (144241062), 144241106, PLA2G2C (144241274), 144241314, 144241317, PLA2G12A (144243422), PLA2G12B (144243517); phospholipase B1, membrane-associated: PLB1 (144239864); cytosolic phospholipase A2: PLA2G4A (144230910), PLA2G4F (144231810), PLA2G4E (144231939), PLA2G4D (144231940), PLA2G4B (144231945); calcium-independent phospholipase A2: PLA2G6 (144229967).
* Phosphatidylcholine <=> Phosphatidate. Phosphatidylcholine + H2O <=> Phosphatidate + Choline (R01310, EC 3.1.4.4). Catalysed by phospholipase D1/2: PLD2 (144217242), PLD1 (144231240); phospholipase D3/4: PLD3 (144239737), PLD4 (144241872).
* Phosphatidylcholine <=> Phosphatidylserine. Phosphatidylcholine + L-Serine <=> Phosphatidylserine + Choline (R07377). Catalysed by phosphatidylserine synthase 1: PTDSS1 (144218320).
* Phenylpyruvate <=> 2-Hydroxy-3-phenylpropenoate (R01378, EC 5.3.2.1). Catalysed by phenylpyruvate tautomerase: MIF (144216492).
* L-Phenylalanine <=> Phenylpyruvate. L-Phenylalanine + H2O + Oxygen <=> Phenylpyruvate + Ammonia + Hydrogen peroxide (R00689, EC 1.4.3.2). Catalysed by L-amino-acid oxidase: IL4I1, 144221613.
* Phenylacetic acid <=> Phenylacetaldehyde. Phenylacetaldehyde + NAD+ + H2O <=> Phenylacetic acid + NADH + H+ (R02536, EC 1.2.1.5). Catalysed by aldehyde dehydrogenase (NAD(P)+): 144217163.
* Phenylacetic acid <=> Phenylacetaldehyde. Phenylacetaldehyde + NADP+ + H2O <=> Phenylacetic acid + NADPH + H+ (R02537, EC 1.2.1.5). Catalysed by aldehyde dehydrogenase (NAD(P)+): 144217163.
* 3-Fumarylpyruvate <=> Fumarate + Pyruvate. 3-Fumarylpyruvate + H2O <=> Fumarate + Pyruvate (R01085, EC 3.7.1.5). Catalysed by acylpyruvate hydrolase: FAHD1 (144230360).
* Gentisate aldehyde <=> 2,5-Dihydroxybenzoate. 2,5-Dihydroxybenzoate + Hydrogen peroxide <=> Gentisate aldehyde + Oxygen + H2O (R02657, EC 1.2.3.1). Catalysed by aldehyde oxidase: 144217882.
* L-Phenylalanine <=> Phenethylamine. L-Phenylalanine <=> Phenethylamine + CO2 (R00699, EC 4.1.1.28). Catalysed by aromatic-L-amino-acid/L-tryptophan decarboxylase: DDC.
* L-Tyrosine + 3,4-Dihydroxy-L-phenylalanine <=> Dopaquinone. 3,4-Dihydroxy-L-phenylalanine + L-Tyrosine + Oxygen <=> Dopaquinone + 3,4-Dihydroxy-L-phenylalanine + H2O (R02078, EC 1.14.18.1). Catalysed by tyrosinase: TYR.
* 3-(4-Hydroxyphenyl)pyruvate <=> 2-Hydroxy-3-(4-hydroxyphenyl)propenoate (R03342, EC 5.3.2.1). Catalysed by phenylpyruvate tautomerase: MIF.
* 4-Hydroxyphenylacetaldehyde <=> 4-Hydroxyphenylacetate. 4-Hydroxyphenylacetaldehyde + NAD+ + H2O <=> 4-Hydroxyphenylacetate + NADH + H+ (R02695, EC 1.2.1.5). Catalysed by aldehyde dehydrogenase (NAD(P)+): 144217163.
* 4-Hydroxyphenylacetaldehyde <=> 4-Hydroxyphenylacetate. 4-Hydroxyphenylacetaldehyde + NADP+ + H2O <=> 4-Hydroxyphenylacetate + NADPH + H+ (R02697, EC 1.2.1.5). Catalysed by aldehyde dehydrogenase (NAD(P)+): 144217163.
* Mandelonitrile <=> Prunasin. Prunasin + H2O <=> Mandelonitrile + D-Glucose (R02558, EC 3.2.1.21). Catalysed by beta-glucosidase: 144220294.
* Prunasin <=> Amygdalin. Prunasin + D-Glucose <=> Amygdalin + H2O (R02985, EC 3.2.1.21). Catalysed by beta-glucosidase: 144220294.
* Quercetin <=> Isoquercitrin. Isoquercitrin + H2O <=> Quercetin + beta-D-Glucose (R13065, EC 3.2.1.21). Catalysed by beta-glucosidase: 144220294.
* 4-Coumaryl alcohol <=> p-Hydroxyphenyl lignin (R04007, EC 1.11.1.7). Catalysed by peroxiredoxin 6: PRDX6 (144224922).
* Coniferyl alcohol <=> Guaiacyl lignin (R02596, EC 1.11.1.7). Catalysed by peroxiredoxin 6: PRDX6.
* Sinapyl alcohol <=> Syringyl lignin (R03919, EC 1.11.1.7). Catalysed by peroxiredoxin 6: PRDX6.
* cis-Aconitate <=> Itaconate. cis-Aconitate <=> Itaconate + CO2 (R02243, EC 4.1.1.6). Catalysed by aconitate decarboxylase: ACOD1 (144219945).
* 3-Phospho-D-glyceroyl phosphate <=> 2,3-Bisphospho-D-glycerate (R01662, EC 5.4.2.4). Catalysed by bisphosphoglycerate/phosphoglycerate mutase: BPGM.
* 2,3-Bisphospho-D-glycerate <=> 3-Phospho-D-glycerate. 2,3-Bisphospho-D-glycerate + Protein histidine <=> 3-Phospho-D-glycerate + Protein N(tau)-phospho-L-histidine (R01516, EC 5.4.2.11). Catalysed by bisphosphoglycerate/phosphoglycerate mutase: BPGM.
* 2,3-Bisphospho-D-glycerate <=> 2-Phospho-D-glycerate. 2,3-Bisphospho-D-glycerate + H2O <=> 2-Phospho-D-glycerate + Orthophosphate (R09532, EC 3.1.3.80). Catalysed by multiple inositol-polyphosphate phosphatase / 2,3-bisphosphoglycerate 3-phosphatase: MINPP1 (144224314).
* D-Ribulose 5-phosphate <=> D-Ribulose. ATP + D-Ribulose <=> ADP + D-Ribulose 5-phosphate (R01526, EC 2.7.1.47). Catalysed by D-ribulokinase: FGGY (144234801).
* GTP <=> GMP. GTP + H2O <=> GMP + Diphosphate (R00426, EC 3.6.1.9). Catalysed by ectonucleotide pyrophosphatase/phosphodiesterase family member 1/3: ENPP1, ENPP3.
* GMP <=> GDP. GDP + H2O <=> GMP + Orthophosphate (R00328, EC 3.6.1.5, 3.6.1.6). Catalysed by apyrase: ENTPD3, ENTPD8, ENTPD1; ectonucleoside triphosphate diphosphohydrolase 5/6: ENTPD5 (144220460), ENTPD6 (144228324); soluble calcium-activated nucleotidase 1: CANT1 (144224258); ectonucleoside triphosphate diphosphohydrolase 4: ENTPD4 (144233633).
* GDP <=> GTP. GTP + H2O <=> GDP + Orthophosphate (R00335, EC 3.6.1.5). Catalysed by apyrase: ENTPD3, ENTPD8, ENTPD1.
* Guanosine 3'-diphosphate 5'-triphosphate <=> Guanosine 3',5'-bis(diphosphate). Guanosine 3'-diphosphate 5'-triphosphate + H2O <=> Guanosine 3',5'-bis(diphosphate) + Orthophosphate (R03409, EC 3.6.1.11). Catalysed by exopolyphosphatase: PRUNE1 (144238715).
* GDP <=> GTP. GTP + Pyruvate <=> GDP + Phosphoenolpyruvate (R00430, EC 2.7.1.40). Catalysed by pyruvate kinase: PKM; pyruvate kinase isozymes R/L: PKLR.
* GTP <=> 3',5'-Cyclic GMP. GTP <=> 3',5'-Cyclic GMP + Diphosphate (R00434, EC 4.6.1.1, 4.6.1.2). Catalysed by adenylate cyclase 1: ADCY1 (144232996); adenylate cyclase 2: ADCY2 (144219446); adenylate cyclase 3: ADCY3 (144239861); adenylate cyclase 4: ADCY4 (144236771); adenylate cyclase 5: ADCY5 (144234334); adenylate cyclase 6: ADCY6 (144222713); adenylate cyclase 7: ADCY7 (144220895); adenylate cyclase 8: ADCY8 (144219891); adenylate cyclase 9: ADCY9 (144230301); guanylate cyclase soluble subunit alpha: GUCY1A1 (144237262); guanylate cyclase soluble subunit beta: 144222155, GUCY1B1 (144237273); heat-stable enterotoxin receptor: GUCY2C (144225265); guanylate cyclase 2D/E: GUCY2D (144217198), 144242690; atrial natriuretic peptide receptor 1: NPR1 (144231547); guanylate cyclase 2G: 144244271.
* 3',5'-Cyclic GMP <=> GMP. 3',5'-Cyclic GMP + H2O <=> GMP (R01234, EC 3.1.4.17, 3.1.4.35). Catalysed by rod cGMP-specific 3',5'-cyclic phosphodiesterase subunit alpha: PDE6A (144235502); dual 3',5'-cyclic-AMP and -GMP phosphodiesterase 11: PDE11A (144241689); calcium/calmodulin-dependent 3',5'-cyclic nucleotide phosphodiesterase: PDE1B (144222824), PDE1C (144240919), PDE1A (144241718); rod cGMP-specific 3',5'-cyclic phosphodiesterase subunit beta: PDE6B (144220308); cone cGMP-specific 3',5'-cyclic phosphodiesterase subunit alpha': PDE6C (144244408); retinal rod rhodopsin-sensitive cGMP 3',5'-cyclic phosphodiesterase subunit delta: PDE6D (144227007); retinal rod rhodopsin-sensitive cGMP 3',5'-cyclic phosphodiesterase subunit gamma: PDE6G (144224520); retinal cone rhodopsin-sensitive cGMP 3',5'-cyclic phosphodiesterase subunit gamma: PDE6H (144225210); high affinity cGMP-specific 3',5'-cyclic phosphodiesterase 9: PDE9A (144224461); cGMP-specific 3',5'-cyclic phosphodiesterase: PDE5A (144222283); cGMP-dependent 3',5'-cyclic phosphodiesterase: PDE2A (144230030); cAMP and cAMP-inhibited cGMP 3',5'-cyclic phosphodiesterase 10: PDE10A (144229205); cGMP-inhibited 3',5'-cyclic phosphodiesterase A: PDE3A (144237487).
* Guanine <=> GMP. GMP + Diphosphate <=> Guanine + 5-Phospho-alpha-D-ribose 1-diphosphate (R01229, EC 2.4.2.8). Catalysed by hypoxanthine phosphoribosyltransferase: HPRT1 (144228907), 144234885.
* Xanthine <=> Xanthosine 5'-phosphate. Xanthosine 5'-phosphate + Diphosphate <=> Xanthine + 5-Phospho-alpha-D-ribose 1-diphosphate (R02142, EC 2.4.2.8). Catalysed by hypoxanthine phosphoribosyltransferase: HPRT1, 144234885.
* Xanthosine 5'-phosphate <=> Xanthosine. Xanthosine 5'-phosphate + H2O <=> Xanthosine + Orthophosphate (R02719, EC 3.1.3.5). Catalysed by 5'-nucleotidase: NT5M, NT5C2, NT5C1B, NT5C1A, NT5C, NT5DC4; 5'-nucleotidase: NT5E.
* 1-Methylxanthine <=> 1,7-Dimethylxanthine. 1,7-Dimethylxanthine <=> 1-Methylxanthine (R07943, EC 1.14.14.1). Catalysed by cytochrome P450 family 1 subfamily A2: CYP1A2.
* 1,7-Dimethylxanthine <=> 5-Acetylamino-6-formylamino-3-methyluracil (R07940, EC 2.3.1.5). Catalysed by arylamine N-acetyltransferase: 144239101.
* 1,7-Dimethylxanthine <=> 1,7-Dimethyluric acid (R07945, EC 1.14.14.1). Catalysed by cytochrome P450 family 1 subfamily A2: CYP1A2.
* 1,7-Dimethylxanthine <=> 1,7-Dimethyluric acid. 1,7-Dimethylxanthine + Oxygen + H2O <=> 1,7-Dimethyluric acid + Hydrogen peroxide (R07977, EC 1.17.3.2). Catalysed by xanthine dehydrogenase/oxidase: XDH.
* dGTP <=> dGMP. dGTP + H2O <=> dGMP + Diphosphate (R01855, EC 3.6.1.-). Catalysed by XTP/dITP diphosphohydrolase: ITPA (144233895).
* Deoxyguanosine <=> dGMP. ATP + Deoxyguanosine <=> ADP + dGMP (R01967, EC 2.7.1.113). Catalysed by deoxycitidine/deoxyadenosine/deoxyguanosine kinase: DCK (144220517); deoxyguanosine kinase: DGUOK (144233411).
* Deoxyguanosine <=> dGMP. dGMP + H2O <=> Deoxyguanosine + Orthophosphate (R01968, EC 3.1.3.5, 3.1.3.89). Catalysed by 5'-nucleotidase: NT5M, NT5C2, NT5C1B, NT5C1A, NT5C, NT5DC4; 5'-deoxynucleotidase: HDDC2 (144222180); 5'-nucleotidase: NT5E.
* Dihydrofolate <=> Folate. Dihydrofolate + NAD+ <=> Folate + NADH + H+ (R02235, EC 1.5.1.3). Catalysed by dihydrofolate reductase: DHFR.
* Folate <=> Tetrahydrofolate. Tetrahydrofolate + 2 NAD+ <=> Folate + 2 NADH + 2 H+ (R00937, EC 1.5.1.3). Catalysed by dihydrofolate reductase: DHFR.
* Tetrahydrofolate <=> 10-Formyltetrahydrofolate. 10-Formyltetrahydrofolate + NADP+ + H2O <=> Tetrahydrofolate + CO2 + NADPH + H+ (R00941, EC 1.5.1.6). Catalysed by formyltetrahydrofolate dehydrogenase: ALDH1L2 (144229874), ALDH1L1 (144245469).
* 5,10-Methylenetetrahydrofolate <=> 5-Methyltetrahydrofolate. 5-Methyltetrahydrofolate + NADP+ <=> 5,10-Methylenetetrahydrofolate + NADPH + H+ (R01224, EC 1.5.1.53). Catalysed by methylenetetrahydrofolate reductase (NADPH): MTHFR (144231373).
* Folinic acid <=> 5,10-Methenyltetrahydrofolate. ATP + Folinic acid + H+ <=> ADP + Orthophosphate + 5,10-Methenyltetrahydrofolate (R02301, EC 6.3.3.2). Catalysed by 5-formyltetrahydrofolate cyclo-ligase: MTHFS (144240085).
* Tetrahydrofolate <=> 10-Formyltetrahydrofolate. L-Methionyl-tRNA + 10-Formyltetrahydrofolate <=> Tetrahydrofolate + N-Formylmethionyl-tRNA (R03940, EC 2.1.2.9). Catalysed by methionyl-tRNA formyltransferase: MTFMT (144217496).
* Tetrahydrofolate <=> 5,10-Methenyltetrahydrofolate. 5'-Phosphoribosylglycinamide + 5,10-Methenyltetrahydrofolate + H2O <=> 5'-Phosphoribosyl-N-formylglycinamide + Tetrahydrofolate (R04326, EC 2.1.2.2). Catalysed by phosphoribosylamine--glycine ligase / phosphoribosylglycinamide formyltransferase / phosphoribosylformylglycinamidine cyclo-ligase: GART.
* Folate <=> Tetrahydrofolate. Tetrahydrofolate + 2 NADP+ <=> Folate + 2 NADPH + 2 H+ (R00940, EC 1.5.1.3). Catalysed by dihydrofolate reductase: DHFR.
* Dihydrofolate <=> Folate. Dihydrofolate + NADP+ <=> Folate + NADPH + H+ (R02236, EC 1.5.1.3). Catalysed by dihydrofolate reductase: DHFR.
* L-Methionine <=> 4-Methylthio-2-oxobutanoic acid. L-Methionine + H2O + Oxygen <=> 4-Methylthio-2-oxobutanoic acid + Ammonia + Hydrogen peroxide (R00648, EC 1.4.3.2). Catalysed by L-amino-acid oxidase: IL4I1, 144221613.
* Methanethiol <=> Hydrogen sulfide. Methanethiol + Oxygen + H2O <=> Hydrogen sulfide + Formaldehyde + Hydrogen peroxide (R01851, EC 1.8.3.4). Catalysed by methanethiol oxidase: SELENBP1 (144238687).
* Thiosulfate <=> Sulfite. Thiosulfate + Cyanide ion <=> Sulfite + Thiocyanate (R01931, EC 2.8.1.1). Catalysed by thiosulfate/3-mercaptopyruvate sulfurtransferase: TST, MPST.
* ADP <=> AMP. ADP + H2O <=> AMP + Orthophosphate (R00122, EC 3.6.1.5). Catalysed by apyrase: ENTPD3, ENTPD8, ENTPD1.
* AMP <=> Adenosine. ATP + Adenosine <=> ADP + AMP (R00185, EC 2.7.1.20). Catalysed by adenosine kinase: ADK (144243514).
* AMP <=> Adenine. AMP + Diphosphate <=> Adenine + 5-Phospho-alpha-D-ribose 1-diphosphate (R00190, EC 2.4.2.7). Catalysed by adenine phosphoribosyltransferase: APRT (144223443).
* P1,P4-Bis(5'-adenosyl)tetraphosphate <=> ATP. P1,P4-Bis(5'-adenosyl)tetraphosphate + H2O <=> ATP + AMP (R00184, EC 3.6.1.17). Catalysed by bis(5'-nucleosidyl)-tetraphosphatase: NUDT2 (144229793).
* ATP <=> AMP. ATP + H2O <=> AMP + Diphosphate (R00087, EC 3.6.1.9). Catalysed by ectonucleotide pyrophosphatase/phosphodiesterase family member 1/3: ENPP1, ENPP3.
* ATP <=> 3',5'-Cyclic AMP. ATP <=> 3',5'-Cyclic AMP + Diphosphate (R00089, EC 4.6.1.1). Catalysed by adenylate cyclase 1: ADCY1; adenylate cyclase 2: ADCY2; adenylate cyclase 3: ADCY3; adenylate cyclase 4: ADCY4; adenylate cyclase 5: ADCY5; adenylate cyclase 6: ADCY6; adenylate cyclase 7: ADCY7; adenylate cyclase 8: ADCY8; adenylate cyclase 9: ADCY9.
* 3',5'-Cyclic AMP <=> AMP. 3',5'-Cyclic AMP + H2O <=> AMP (R00191, EC 3.1.4.17, 3.1.4.53). Catalysed by cAMP-specific phosphodiesterase 4: 144221090, PDE4A (144234645), PDE4B (144241693), PDE4C (144242204); dual 3',5'-cyclic-AMP and -GMP phosphodiesterase 11: PDE11A; calcium/calmodulin-dependent 3',5'-cyclic nucleotide phosphodiesterase: PDE1B, PDE1C, PDE1A; cGMP-dependent 3',5'-cyclic phosphodiesterase: PDE2A; high affinity cAMP-specific 3',5'-cyclic phosphodiesterase 7: PDE7A (144221323), PDE7B (144241537); high affinity cAMP-specific and IBMX-insensitive 3',5'-cyclic phosphodiesterase 8: PDE8B (144228099), PDE8A (144240019); cAMP and cAMP-inhibited cGMP 3',5'-cyclic phosphodiesterase 10: PDE10A; cGMP-inhibited 3',5'-cyclic phosphodiesterase A: PDE3A.
* dATP <=> dADP. dATP + Pyruvate <=> dADP + Phosphoenolpyruvate (R01138, EC 2.7.1.40). Catalysed by pyruvate kinase: PKM; pyruvate kinase isozymes R/L: PKLR.
* dADP <=> dAMP. ATP + dAMP <=> ADP + dADP (R01547, EC 2.7.4.3). Catalysed by adenylate kinase: AK6.
* dAMP <=> Deoxyadenosine. dAMP + H2O <=> Deoxyadenosine + Orthophosphate (R02088, EC 3.1.3.5, 3.1.3.89). Catalysed by 5'-nucleotidase: NT5M, NT5C2, NT5C1B, NT5C1A, NT5C, NT5DC4; 5'-deoxynucleotidase: HDDC2; 5'-nucleotidase: NT5E.
* Deoxyadenosine <=> Deoxyinosine. Deoxyadenosine + H2O <=> Deoxyinosine + Ammonia (R02556, EC 3.5.4.4). Catalysed by adenosine deaminase: ADA.
* dAMP <=> Deoxyadenosine. ATP + Deoxyadenosine <=> ADP + dAMP (R02089, EC 2.7.1.76). Catalysed by deoxycitidine/deoxyadenosine/deoxyguanosine kinase: DCK.
* Sulfite <=> Sulfate. Sulfite + Oxygen + H2O <=> Sulfate + Hydrogen peroxide (R00533, EC 1.8.3.1). Catalysed by sulfite oxidase: SUOX (144226163).
* Hydrogen sulfide <=> S-Sulfanylglutathione. Hydrogen sulfide + Glutathione + Quinone <=> S-Sulfanylglutathione + Hydroquinone (R11929, EC 1.8.5.8). Catalysed by eukaryotic sulfide quinone oxidoreductase: SQOR (144231866).
* S-Sulfanylglutathione <=> Sulfite. S-Sulfanylglutathione + Oxygen + H2O <=> Glutathione + Sulfite (R08678, EC 1.13.11.18). Catalysed by sulfur dioxygenase: ETHE1 (144217480).
* Cob(I)yrinate a,c diamide <=> Adenosyl cobyrinate a,c diamide. Cob(I)yrinate a,c diamide + ATP <=> Adenosyl cobyrinate a,c diamide + Triphosphate (R05220, EC 2.5.1.17). Catalysed by cob(I)alamin adenosyltransferase: MMAB.
* 1-(5'-Phosphoribosyl)-5-amino-4-imidazolecarboxamide <=> 5-Amino-4-imidazolecarboxyamide. 1-(5'-Phosphoribosyl)-5-amino-4-imidazolecarboxamide + Diphosphate <=> 5-Amino-4-imidazolecarboxyamide + 5-Phospho-alpha-D-ribose 1-diphosphate (R04378, EC 2.4.2.7). Catalysed by adenine phosphoribosyltransferase: APRT.
* IMP <=> Hypoxanthine. IMP + Diphosphate <=> Hypoxanthine + 5-Phospho-alpha-D-ribose 1-diphosphate (R01132, EC 2.4.2.8). Catalysed by hypoxanthine phosphoribosyltransferase: HPRT1, 144234885.
* IMP <=> GMP. IMP + Ammonia + NADP+ <=> GMP + NADPH + H+ (R01134, EC 1.7.1.7). Catalysed by GMP reductase: GMPR (144236466), GMPR2 (144236764).
* 3-Methyl-2-oxobutanoic acid <=> [Dihydrolipoyllysine-residue (2-methylpropanoyl)transferase] S-(2-methylpropanoyl)dihydrolipoyllysine. 3-Methyl-2-oxobutanoic acid + Enzyme N6-(lipoyl)lysine <=> [Dihydrolipoyllysine-residue (2-methylpropanoyl)transferase] S-(2-methylpropanoyl)dihydrolipoyllysine + CO2 (R01701, EC 1.2.4.4). Catalysed by 2-oxoisovalerate dehydrogenase E1 component subunit alpha: BCKDHA.
* 2-Oxobutanoate <=> 2-(alpha-Hydroxypropyl)thiamine diphosphate. 2-Oxobutanoate + Thiamin diphosphate <=> 2-(alpha-Hydroxypropyl)thiamine diphosphate + CO2 (R10996, EC 1.2.4.4). Catalysed by 2-oxoisovalerate dehydrogenase E1 component subunit alpha: BCKDHA.
* 2-(alpha-Hydroxypropyl)thiamine diphosphate <=> Enzyme N6-(S-propyldihydrolipoyl)lysine. 2-(alpha-Hydroxypropyl)thiamine diphosphate + Enzyme N6-(lipoyl)lysine <=> Enzyme N6-(S-propyldihydrolipoyl)lysine + Thiamin diphosphate (R10997, EC 1.2.4.4). Catalysed by 2-oxoisovalerate dehydrogenase E1 component subunit alpha: BCKDHA.
* (S)-3-Methyl-2-oxopentanoic acid <=> [Dihydrolipoyllysine-residue (2-methylpropanoyl)transferase] S-(2-methylbutanoyl)dihydrolipoyllysine. (S)-3-Methyl-2-oxopentanoic acid + Enzyme N6-(lipoyl)lysine <=> [Dihydrolipoyllysine-residue (2-methylpropanoyl)transferase] S-(2-methylbutanoyl)dihydrolipoyllysine + CO2 (R04225, EC 1.2.4.4). Catalysed by 2-oxoisovalerate dehydrogenase E1 component subunit alpha: BCKDHA.
* (S)-2-Methylbutanoyl-CoA <=> [Dihydrolipoyllysine-residue (2-methylpropanoyl)transferase] S-(2-methylbutanoyl)dihydrolipoyllysine. (S)-2-Methylbutanoyl-CoA + Enzyme N6-(dihydrolipoyl)lysine <=> CoA + [Dihydrolipoyllysine-residue (2-methylpropanoyl)transferase] S-(2-methylbutanoyl)dihydrolipoyllysine (R03174, EC 2.3.1.168). Catalysed by 2-oxoisovalerate dehydrogenase E2 component (dihydrolipoyl transacylase): DBT.
* D-Fructose <=> D-Fructose 6-phosphate. ATP + D-Fructose <=> ADP + D-Fructose 6-phosphate (R00760, EC 2.7.1.1). Catalysed by hexokinase: HK3, HK2, 144243456, HK1.
* D-Fructose <=> D-Fructose 1-phosphate. ATP + D-Fructose <=> ADP + D-Fructose 1-phosphate (R00866, EC 2.7.1.3). Catalysed by ketohexokinase: KHK (144239855).
* D-Fructose 1-phosphate <=> Glycerone phosphate. D-Fructose 1-phosphate <=> Glycerone phosphate + D-Glyceraldehyde (R02568, EC 4.1.2.13). Catalysed by fructose-bisphosphate aldolase, class I: ALDOC, ALDOB, ALDOA.
* alpha-D-Glucose <=> beta-D-Glucose (R01602, EC 5.1.3.3). Catalysed by aldose 1-epimerase: GALM.
